Lysine metabolism in Saccharomyces cerevisiae S288C
Subsystem of The Consensus Genome-Scale Metabolic Model of Yeast (hongzhonglu/digital_cell_course), a genome-scale metabolic model of Saccharomyces cerevisiae S288C. It holds 9 reactions and 13 genes.

1. 2-aminoadipate transaminase (r_0018), EC 2.6.1.39, 2.6.1.57, 2.6.1.7
   2-oxoadipic acid + L-glutamate ⇌ 2-oxoglutarate + L-2-aminoadipate  (cytoplasm)
   Genes: YER152C or ARO8 or BNA3
   Evidence: PMID 10714900, 19342587
   KEGG R01939; MetaNetX MNXR95160

2. L-aminoadipate-semialdehyde dehydrogenase (NADPH) (r_0678), EC 1.2.1.31, 1.2.1.95, 2.7.8.7
   ATP + H+ + L-2-aminoadipate + NADPH → AMP + diphosphate + L-allysine + NADP(+)  (cytoplasm)
   Genes: LYS2 and LYS5
   Evidence: PMID 3928261
   MetaNetX MNXR95156

3. saccharopine dehydrogenase (NADP, L-glutamate forming) (r_0989), EC 1.5.1.10
   H+ + L-allysine + L-glutamate + NADPH → H2O + L-saccharopine + NADP(+)  (cytoplasm)
   Genes: LYS9
   Evidence: PMID 3123231
   KEGG R02315; MetaNetX MNXR104236

4. saccharopine dehydrogenase (NAD, L-lysine forming) (r_0988), EC 1.5.1.7
   H2O + L-saccharopine + NAD → 2-oxoglutarate + H+ + L-lysine + NADH  (cytoplasm)
   Genes: LYS1
   Evidence: PMID 3928261
   KEGG R00715; MetaNetX MNXR104237

5. 2-methylcitrate dehydratase (r_0027), EC 4.2.1.36
   homocitrate ⇌ but-1-ene-1,2,4-tricarboxylic acid + H2O  (mitochondrion)
   Genes: LYS4
   Evidence: PMID 5908136
   KEGG R03444; MetaNetX MNXR141287
   Note: MetaNetX ID curated (PR #220)

6. homoacontinate hydratase (r_0542), EC 4.2.1.36
   but-1-ene-1,2,4-tricarboxylic acid + H2O ⇌ homoisocitrate  (mitochondrion)
   Genes: ACO2 or LYS4
   Evidence: PMID 2507177
   KEGG R04371; MetaNetX MNXR100552

7. homoisocitrate dehydrogenase (r_0545), EC 1.1.1.87
   homoisocitrate + NAD → 2-oxoadipic acid + CO2 + NADH  (mitochondrion)
   Genes: LYS12
   Evidence: PMID 10714900
   KEGG R01934; MetaNetX MNXR107239
   Note: model.S(606,430) curated (PR #222)

8. S-Adenosyl-L-methionine:histone-L-lysine N6-methyltransferase (r_4193), EC 2.1.1.43
   S-adenosyl-L-methionine + L-lysine-[histone] ⇌ H+ + S-adenosyl-L-homocysteine + N6-methyl-L-lysine-[histone]  (nucleus)
   Genes: SET1 or DOT1 or SET2
   KEGG R03938; MetaNetX MNXR108541
   Note: added after new annotation (PR #142)

9. citrate hydroxymutase (r_4262), EC 4.2.1.-
   citrate ⇌ isocitrate  (mitochondrion)
   Genes: ACO2
   KEGG R01324; MetaNetX MNXR95384
   Note: added after new annotation (PR #142)